A KEGG organism pathway
Organism: Stenotrophomonas sp. WZN-1 (Prokaryotes > Bacteria > other Gammaproteobacteria > Stenotrophomonas)
Genes are placed on KEGG's reference pathway by orthology. The organism may not use every step.

[Reactions]
trans-Cinnamate => cis-3-(3-Carboxyethenyl)-3,5-cyclohexadiene-1,2-diol. trans-Cinnamate + Oxygen + NADH + H+ <=> cis-3-(3-Carboxyethenyl)-3,5-cyclohexadiene-1,2-diol + NAD+ (R06783, EC 1.14.12.19). Catalysed by 3-phenylpropionate/trans-cinnamate dioxygenase ferredoxin component: CCR98_05335.
Phenylpropanoate => cis-3-(Carboxy-ethyl)-3,5-cyclo-hexadiene-1,2-diol. Phenylpropanoate + Oxygen + NADH + H+ <=> cis-3-(Carboxy-ethyl)-3,5-cyclo-hexadiene-1,2-diol + NAD+ (R06782, EC 1.14.12.19). Catalysed by 3-phenylpropionate/trans-cinnamate dioxygenase ferredoxin component: CCR98_05335.
1-Hydroxymethylnaphthalene => 1-Naphthaldehyde. 1-Hydroxymethylnaphthalene + NAD+ <=> 1-Naphthaldehyde + NADH + H+ (R06917, EC 1.1.1.1). Catalysed by S-(hydroxymethyl)glutathione dehydrogenase / alcohol dehydrogenase: CCR98_17590; alcohol dehydrogenase, propanol-preferring: CCR98_00125.
(2-Naphthyl)methanol => 2-Naphthaldehyde. (2-Naphthyl)methanol + NAD+ <=> 2-Naphthaldehyde + NADH + H+ (R06927, EC 1.1.1.1). Catalysed by S-(hydroxymethyl)glutathione dehydrogenase / alcohol dehydrogenase: CCR98_17590; alcohol dehydrogenase, propanol-preferring: CCR98_00125.

Name of this pathway: Degradation of aromatic compounds - Stenotrophomonas sp. WZN-1
KEGG pathway sten01220
Class: Pathway map
